Path2Models BMID000000141047: Valine, leucine and isoleucine degradation
Organism: Bifidobacterium bifidum (strain PRL2010)
11 reactions and 7 genes.
The model assigns no subsystems; reactions are grouped by the KEGG pathway of their KEGG reaction, so a group may be only a fragment of its pathway. Arrows are two-way because the pipeline did not curate directions.

- H2O + L-isoleucine zwitterion + dioxygen <-> NH4(+) + hydrogen peroxide + (S)-3-methyl-2-oxovalerate in the intracellular. L-Isoleucine:oxygen oxidoreductase (deaminating) (EC 1.4.3.2), encoded by BBPR_0832.
- 2-oxoglutarate + L-isoleucine zwitterion <-> (S)-3-methyl-2-oxovalerate + L-glutamate in the intracellular. L-Isoleucine:2-oxoglutarate aminotransferase (EC 2.6.1.42, 2.6.1.67), encoded by BBPR_0832 or MetaCyc_GHBC_801_MONOMER.
- 2 H(+) + (S)-3-methyl-2-oxovalerate + Thiamine diphosphate <-> CO(2) + 2-Methyl-1-hydroxybutyl-TPP in the intracellular. R07603 (EC 1.2.4.4), encoded by BBPR_0690.
- H(+) + [Dihydrolipoyllysine-residue (2-methylpropanoyl)transferase] S-(2-methylbutanoyl)dihydrolipoyllysine + Thiamine diphosphate <-> 2-Methyl-1-hydroxybutyl-TPP + Enzyme N6-(lipoyl)lysine in the intracellular. R07604 (EC 1.2.4.4), encoded by BBPR_0690.
- H(+) + NADH(2-) + Enzyme N6-(lipoyl)lysine <-> dihydrolipoylprotein + NAD(+) in the intracellular. enzyme N6-(dihydrolipoyl)lysine:NAD+ oxidoreductase (EC 1.8.1.4), encoded by BBPR_0690 or BBPR_1200 or BBPR_1201.
- dihydrolipoylprotein + 2-methylbutanoyl-CoA <-> CoA + [Dihydrolipoyllysine-residue (2-methylpropanoyl)transferase] S-(2-methylbutanoyl)dihydrolipoyllysine in the intracellular. (S)-2-methylbutanoyl-CoA:enzyme N6-(dihydrolipoyl)lysine S-(2-methylbutanoyl)transferase (EC 2.3.1.168), encoded by BBPR_0690.
- H2O + NAD(+) + (S)-methylmalonate semialdehyde <-> 2 H(+) + NADH(2-) + methylmalonate(2-) in the intracellular. (S)-Methylmalonate semialdehyde:NAD+ oxidoreductase (EC 1.2.1.3), encoded by BBPR_1364.
- H(+) + NADH(2-) + NH4(+) + 4-methyl-2-oxopentanoate <-> L-leucine zwitterion + H2O + NAD(+) in the intracellular. L-leucine:NAD+ oxidoreductase (deaminating) (EC 1.4.1.9), encoded by BBPR_0832.
- 4-methyl-2-oxopentanoate + L-glutamate <-> L-leucine zwitterion + 2-oxoglutarate in the intracellular. L-Leucine:2-oxoglutarate aminotransferase (EC 2.6.1.42, 2.6.1.6, 2.6.1.67), encoded by BBPR_0832 or MetaCyc_GHBC_801_MONOMER.
- 3-methyl-2-oxobutanoate + L-glutamate <-> L-valine zwitterion + 2-oxoglutarate in the intracellular. L-Valine:2-oxoglutarate aminotransferase (EC 2.6.1.42, 2.6.1.6), encoded by BBPR_0832 or BBPR_0840 or MetaCyc_GHBC_801_MONOMER.
- H(+) + NADH(2-) + NH4(+) + 3-methyl-2-oxobutanoate <-> L-valine zwitterion + H2O + NAD(+) in the intracellular. L-Valine:NAD+ oxidoreductase(deaminating) (EC 1.4.1.23, 1.4.1.9), encoded by BBPR_0832 or BBPR_0840.